One subsystem of EMBL GEMs Butyrivibrio crossotus DSM 2876, a genome-scale metabolic model of Butyrivibrio crossotus DSM 2876: 6 reactions and 6 genes.
The model file names no subsystems; reactions are grouped by the subsystem or pathway that their identifiers have in BiGG, VMH, KEGG or MetaCyc, so a group may be only a fragment of its pathway.

- Acetyl-CoA + H2O + Oxaloacetate -> Citrate + Coenzyme A + H+ in the cytosol. Citrate synthase (EC 2.3.3.3), encoded by NQ527_RS11785 or NQ527_RS02485.
- Citrate <-> Isocitrate in the cytosol. Aconitase (EC 4.2.1.3), encoded by NQ527_RS11755.
- Cis-Aconitate + H2O <-> Isocitrate in the cytosol. Aconitase (half-reaction B, Isocitrate hydro-lyase) (EC 4.2.1.3), encoded by NQ527_RS11755.
- Isocitrate + Nicotinamide adenine dinucleotide phosphate <-> 2-Oxoglutarate + CO2 + Nicotinamide adenine dinucleotide phosphate - reduced in the cytosol. Isocitrate dehydrogenase (NADP) (EC 1.1.1.42), encoded by NQ527_RS05740.
- Citrate <-> Cis-Aconitate + H2O in the cytosol. Aconitase (half-reaction A, Citrate hydro-lyase) (EC 4.2.1.3), encoded by NQ527_RS11755.
- Fumarate + H2O <-> L-Malate in the cytosol. Fumarase (EC 4.2.1.2), encoded by NQ527_RS00035 and NQ527_RS00040.

Subsystem: Citric Acid Cycle